NT5009 (franciscozorrilla/melanie_screen_GEMs): Murein Recycling
Organism: an organism or community that the file does not name
17 reactions and 8 genes.
The model file names no subsystems; reactions are grouped by the subsystem or pathway that their identifiers have in BiGG, VMH, KEGG or MetaCyc, so a group may be only a fragment of its pathway.

1. N-acetylglucosamine kinase, EC 2.7.1.59
   N-Acetyl-D-glucosamine + ATP -> N-Acetyl-D-glucosamine 6-phosphate + ADP + H+  (cytosol)

2. D-alanine-D-alanine dipeptidase, EC 3.4.13.22
   D-Alanyl-D-alanine + H2O -> 2 D-Alanine  (cytosol)
   Genes: CP001107_1_3139

3. Murein D,D-endopeptidase (murein4px4p) (periplasm)
   H2O + Two disacharide linked murein units, tetrapeptide corsslinked tetrapeptide (A2pm->D-ala) (middle of chain) -> Two linked disacharide tetrapeptide murein units (uncrosslinked, middle of chain)  (periplasm)

4. Murein lytic transglycosylase (murein4p4p) (periplasm)
   Two linked disacharide tetrapeptide murein units (uncrosslinked, middle of chain) -> 2 N-Acetyl-D-glucosamine(anhydrous)N-Acetylmuramyl-tetrapeptide  (periplasm)
   Genes: CP001107_1_1266

5. N-Acetyl-D-glucosamine(anhydrous)N-Acetylmuramyl-tetrapeptide amidase (periplasm)
   N-Acetyl-D-glucosamine(anhydrous)N-Acetylmuramyl-tetrapeptide + H2O -> L-alanine-D-glutamate-meso-2,6-diaminoheptanedioate-D-alanine + N-Acetyl-D-glucosamine(anhydrous)N-Acetylmuramic acid  (periplasm)

6. Tetrapeptide (LalaDgluMdapDala) transport via ABC system (periplasm)
   ATP [cytosol] + H2O [cytosol] + L-alanine-D-glutamate-meso-2,6-diaminoheptanedioate-D-alanine [periplasm] -> L-alanine-D-glutamate-meso-2,6-diaminoheptanedioate-D-alanine [cytosol] + ADP [cytosol] + H+ [cytosol] + Phosphate [cytosol]
   Genes: (CP001107_1_839 and CP001107_1_840) or (CP001107_1_837 and CP001107_1_839 and CP001107_1_840)

7. UDP-N-acetylmuramate:L-alanyl-gamma-D-glutamyl-meso-diaminopimelate-D-alanine ligase
   L-alanine-D-glutamate-meso-2,6-diaminoheptanedioate-D-alanine + ATP + UDP-N-acetylmuramate -> ADP + H+ + Phosphate + UDP-N-acetylmuramoyl-L-alanyl-D-gamma-glutamyl-meso-2,6-diaminopimelate-D-alanine  (cytosol)

8. UDP-N-acetylmuramoyl-L-alanyl-D-gamma-glutamyl-meso-2,6-diaminopimelate-D-alanine L,D-carboxypeptidase
   H2O + UDP-N-acetylmuramoyl-L-alanyl-D-gamma-glutamyl-meso-2,6-diaminopimelate-D-alanine -> D-Alanine + UDP-N-acetylmuramoyl-L-alanyl-D-gamma-glutamyl-meso-2,6-diaminopimelate  (cytosol)

9. Murein L,D-endopeptidase (murein5px3p) (periplasm)
   H2O + Two disacharide linked murein units, pentapeptide corsslinked tripeptide (A2pm->A2pm) (middle of chain) -> Two linked disacharide pentapeptide and tripeptide murein units (uncrosslinked, middle of chain)  (periplasm)
   Genes: CP001107_1_3159

10. Murein lytic transglycosylase (murein4p3p) (periplasm)
   Two linked disacharide tetrapeptide and tripeptide murein units (uncrosslinked, middle of chain) -> N-Acetyl-D-glucosamine(anhydrous)N-Acetylmuramyl-tripeptide + N-Acetyl-D-glucosamine(anhydrous)N-Acetylmuramyl-tetrapeptide  (periplasm)
   Genes: CP001107_1_1266

11. N-Acetyl-D-glucosamine(anhydrous)N-Acetylmuramyl-tripeptide amidase (periplasm)
   N-Acetyl-D-glucosamine(anhydrous)N-Acetylmuramyl-tripeptide + H2O -> L-alanine-D-glutamate-meso-2,6-diaminoheptanedioate + N-Acetyl-D-glucosamine(anhydrous)N-Acetylmuramic acid  (periplasm)

12. Tripeptide (LalaDgluMdap) transport via ABC system (periplasm)
   ATP [cytosol] + H2O [cytosol] + L-alanine-D-glutamate-meso-2,6-diaminoheptanedioate [periplasm] -> L-alanine-D-glutamate-meso-2,6-diaminoheptanedioate [cytosol] + ADP [cytosol] + H+ [cytosol] + Phosphate [cytosol]
   Genes: (CP001107_1_839 and CP001107_1_840) or (CP001107_1_837 and CP001107_1_839 and CP001107_1_840)

13. L-alanyl-gamma-D-glutamyl-meso-diaminopimelate hydrolase
   L-alanine-D-glutamate-meso-2,6-diaminoheptanedioate + H2O -> Meso-2,6-Diaminoheptanedioate + L-alanine-D-glutamate  (cytosol)

14. L-alanyl-gamma-glutamate epimerase, EC 5.1.1.20
   L-alanine-D-glutamate <-> L-alanine-L-glutamate  (cytosol)

15. L-alanyl-gamma-L-glutamate peptidase, EC 3.4.13.18
   L-alanine-L-glutamate + H2O -> L-Alanine + L-Glutamate  (cytosol)
   Genes: CP001107_1_2915 or CP001107_1_761

16. UDP-N-acetylmuramate:L-alanyl-gamma-D-glutamyl-meso-diaminopimelate ligase
   L-alanine-D-glutamate-meso-2,6-diaminoheptanedioate + ATP + UDP-N-acetylmuramate -> ADP + H+ + Phosphate + UDP-N-acetylmuramoyl-L-alanyl-D-gamma-glutamyl-meso-2,6-diaminopimelate  (cytosol)

17. Murein lytic transglycosylase (murein3p3p) (periplasm)
   Two linked disacharide tripeptide murein units (uncrosslinked, middle of chain) -> 2 N-Acetyl-D-glucosamine(anhydrous)N-Acetylmuramyl-tripeptide  (periplasm)
   Genes: CP001107_1_1266

Genes: CP001107_1_839, CP001107_1_840, CP001107_1_837, CP001107_1_3139, CP001107_1_2915, CP001107_1_761, CP001107_1_3159, CP001107_1_1266